Ubiquinone and other terpenoid-quinone biosynthesis in Limosilactobacillus equigenerosi DSM 18793 = JCM 14505
Subsystem of Lactobacillus equigenerosi DSM 18793 = JCM 14505 (Tjmoutinho/Lactobacillus), a genome-scale metabolic model of Limosilactobacillus equigenerosi DSM 18793 = JCM 14505. It holds 7 reactions and 1 gene.
The model file names no subsystems; reactions are grouped by the subsystem or pathway that their identifiers have in BiGG, VMH, KEGG or MetaCyc, so a group may be only a fragment of its pathway.

1. L-Tyrosine:2-oxoglutarate aminotransferase, EC 2.6.1.1, 2.6.1.5, 2.6.1.57
   2-Oxoglutarate + L-Tyrosine ⇌ L-Glutamate + p-hydroxyphenylpyruvate  (cytosol)
   Genes: 1423742_._3_._peg_._1025

2. rxn03397_c, EC 2.1.1.201
   S-Adenosyl-L-methionine + 2-Octaprenyl-6-methoxy-1,4-benzoquinone → S-Adenosyl-homocysteine + H+ + 2-Octaprenyl-3-methyl-6-methoxy-1,4-benzoquinone  (cytosol)

3. 2-Octaprenyl-3-methyl-6-methoxy-1,4-benzoquinone ,NADPH2:oxygen oxidoreductase, EC 1.14.13.-
   NADPH + O2 + H+ + 2-Octaprenyl-3-methyl-6-methoxy-1,4-benzoquinone → H2O + NADP + 2-Octaprenyl-3-methyl-5-hydroxy-6-methoxy-1,4-benzoquinone  (cytosol)

4. 3-demethylubiquinone-9 3-o-methyltransferase, EC 2.1.1.64
   S-Adenosyl-L-methionine + 2-Octaprenyl-3-methyl-5-hydroxy-6-methoxy-1,4-benzoquinone → S-Adenosyl-homocysteine + H+ + Ubiquinone-8  (cytosol)

5. all-trans-octaprenyl-diphosphate:4-hydroxybenzoate 3-octaprenyltransferase, EC 2.5.1.-, 2.5.1.39
   4-Hydroxybenzoate + Farnesylfarnesylgeraniol → PPi + H+ + 3-Octaprenyl-4-hydroxybenzoate  (cytosol)

6. 3-octaprenyl-4-hydroxybenzoate carboxy-lyase, EC 4.1.1.-
   H+ + 3-Octaprenyl-4-hydroxybenzoate → CO2 + 2-Octaprenylphenol  (cytosol)

7. S-adenosyl-L-methionine:3-(all-trans-octaprenyl)benzene-1,2-diol 2-O-methyltransferase, EC 2.1.1.222
   S-Adenosyl-L-methionine + 2-Octaprenyl-6-hydroxyphenol → S-Adenosyl-homocysteine + H+ + 2-Octaprenyl-6-methoxyphenol  (cytosol)